One subsystem of Mycoplasmatales_NWS_MAG_00008_testmultiplegenomes (TheMEMOLab/SalmonMicrobialGenomeAtlas_SMGA), a genome-scale metabolic model of an organism or community that the file does not name: 6 reactions and 8 genes.

- Acetate + ATP <=> Acetyl phosphate + ADP in the cytosol. acetate kinase (EC 2.7.2.1, 2.7.2.15), encoded by Mycoplasmatales_NWS_MAG_00008__testmultiplegenomes.RAST.CDS.1192.
- Acetyl-CoA + phosphate <=> Acetyl phosphate + CoA in the cytosol. phosphotransacetylase (EC 2.3.1.8), encoded by Mycoplasmatales_NWS_MAG_00008__testmultiplegenomes.RAST.CDS.1242.
- glycerone + Phosphoenolpyruvate => Dihydroxyacetone phosphate + Pyruvate in the cytosol. Dihydroxyacetone phosphotransferase (EC 2.7.1.121), encoded by Mycoplasmatales_NWS_MAG_00008__testmultiplegenomes.RAST.CDS.711.
- CoA + Pyruvate => Acetyl-CoA + Formate in the cytosol. pyruvate formate lyase (EC 2.3.1.54), encoded by Mycoplasmatales_NWS_MAG_00008__testmultiplegenomes.RAST.CDS.933 or Mycoplasmatales_NWS_MAG_00008__testmultiplegenomes.RAST.CDS.802 or Mycoplasmatales_NWS_MAG_00008__testmultiplegenomes.RAST.CDS.721.
- Acetyl-CoA + CO2 + Reduced ferredoxin <=> CoA + Oxidized ferredoxin + H+ + Pyruvate in the cytosol. Pyruvate-flavodoxin oxidoreductase (EC 1.2.7.-), encoded by Mycoplasmatales_NWS_MAG_00008__testmultiplegenomes.RAST.CDS.545.
- L-malate + NADP+ => CO2 + NADPH + Pyruvate in the cytosol. Malic Enzyme (NADP) (EC 1.1.1.40), encoded by Mycoplasmatales_NWS_MAG_00008__testmultiplegenomes.RAST.CDS.1258.

Subsystem: Pyruvate metabolism